Path2Models BMID000000141022: Streptomycin biosynthesis
Organism: Oenococcus oeni (strain ATCC BAA-331 / PSU-1)
5 reactions and 9 genes.
The model assigns no subsystems; reactions are grouped by the KEGG pathway of their KEGG reaction, so a group may be only a fragment of its pathway. Arrows are two-way because the pipeline did not curate directions.

1. ATP:D-glucose 6-phosphotransferase, EC 2.7.1.1, 2.7.1.2
   H(+) + beta-D-glucose 6-phosphate(2-) + ADP <=> ATP + D-glucopyranose  (intracellular)
   Genes: OEOE_0920

2. dTDP-6-deoxy-L-talose:NADP+ 4-oxidoreductase, EC 1.1.1.133, 1.1.1.134
   H(+) + dTDP-4-dehydro-6-deoxy-L-mannose(2-) + NADPH <=> NADP(+) + dTDP-6-deoxy-beta-L-mannose  (intracellular)
   Genes: OEOE_1445 or MetaCyc_GHNL_1445_MONOMER

3. dTDP-4-dehydro-6-deoxy-D-glucose 3,5-epimerase, EC 5.1.3.13
   dTDP-4-dehydro-6-deoxy-L-mannose(2-) <=> dTDP-4-dehydro-6-deoxy-alpha-D-glucose  (intracellular)
   Genes: OEOE_1448 or MetaCyc_GHNL_1448_MONOMER

4. dTDPglucose 4,6-hydro-lyase, EC 4.2.1.46
   H2O + dTDP-4-dehydro-6-deoxy-alpha-D-glucose <=> dTDP-alpha-D-glucose  (intracellular)
   Genes: OEOE_1447 or MetaCyc_GHNL_1447_MONOMER

5. dTTP:alpha-D-glucose-1-phosphate thymidylyltransferase, EC 2.7.7.24, 2.7.7.33
   H(+) + diphosphate(3-) + dTDP-alpha-D-glucose <=> H(+) + dTTP(3-) + alpha-D-glucose 1-phosphate(2-)  (intracellular)
   Genes: OEOE_1449 or MetaCyc_GHNL_1449_MONOMER

Genes: OEOE_0920, OEOE_1445, MetaCyc_GHNL_1445_MONOMER, OEOE_1448, MetaCyc_GHNL_1448_MONOMER, OEOE_1447, MetaCyc_GHNL_1447_MONOMER, OEOE_1449, MetaCyc_GHNL_1449_MONOMER